Thiamine metabolism in Cetobacterium somerae ATCC BAA-474
Subsystem of 1319815.3 (emmamglass/ProbioticsAndWomensHealth), a genome-scale metabolic model of Cetobacterium somerae ATCC BAA-474. It holds 11 reactions and 15 genes.
The model file names no subsystems; reactions are grouped by the subsystem or pathway that their identifiers have in BiGG, VMH, KEGG or MetaCyc, so a group may be only a fragment of its pathway.
Identifiers like bmet:BMMGA3_07545 are KEGG genes, often of other species, which seem to stand in for this genome's matching genes.

1. Hydroxyethylthiazole Kinase, EC 2.7.1.50
   4-Methyl-5--2-hydroxyethyl-thiazole + ATP <=> 4-Methyl-5--2-phosphoethyl-thiazole + ADP + H+  (cytosol)
   Genes: bmet:BMMGA3_07545 or psor:RSJ16_05085 or lae:LBAT_1532

2. Tmp-Ppase, EC 2.5.1.3
   H+ + 4-Methyl-5--2-phosphoethyl-thiazole + 4-Amino-2-methyl-5-diphosphomethylpyrimidine <=> PPi + Thiamine phosphate  (cytosol)
   Genes: cth:Cthe_0601

3. Rxnqt-4191.D, EC 3.1.3.-, 3.1.3.100, 3.1.3.2
   Thiamine phosphate + H2O => Thiamin + Phosphate + H+  (cytosol)
   Genes: llm:llmg_1854 or psuu:Psuf_007680 or str:Sterm_3829 or fmo:C4N19_10930

4. Thiamine Pyrophosphokinase, EC 2.7.6.2
   ATP + Thiamin <=> AMP + TPP + H+  (cytosol)
   Genes: ful:C4N20_01045

5. Thiamin Diphosphate Phosphohydrolase, EC 3.6.1.15
   TPP + H2O <=> Phosphate + H+ + Thiamine phosphate  (cytosol)
   Genes: psuu:Psuf_007680 or fmo:C4N19_10930

6. ATP:thiamin-phosphate phosphotransferase, EC 2.7.4.16
   ATP + Thiamine phosphate => ADP + TPP  (cytosol)
   Genes: mett:CIT01_05350

7. Hydroxymethylpyrimidine Kinase (Phosphorylating), EC 2.7.1.49
   Toxopyrimidine + ATP <=> ADP + H+ + 4-Amino-5-phosphomethyl-2-methylpyrimidine  (cytosol)
   Genes: fmo:C4N19_09220

8. Hydroxymethylpyrimidine Phosphokinase, EC 2.7.4.7
   4-Amino-5-phosphomethyl-2-methylpyrimidine + ATP <=> 4-Amino-2-methyl-5-diphosphomethylpyrimidine + ADP  (cytosol)
   Genes: fmo:C4N19_09220

9. Thiamin Hydrolase, EC 3.5.99.2
   Toxopyrimidine + 4-Methyl-5--2-hydroxyethyl-thiazole => H2O + Thiamin  (cytosol)
   Genes: cck:Ccar_02095

10. 1-Deoxy-D-Xylulose-5-Phosphate Synthase, EC 2.2.1.7
   Pyruvate + H+ + Glyceraldehyde3-phosphate => 1-deoxy-D-xylulose5-phosphate + CO2  (cytosol)
   Genes: psor:RSJ16_11660 or fmo:C4N19_04830

11. 2-(2-carboxy-4-methylthiazol-5-yl)ethyl phosphate isomerase, EC 5.3.99.10
   (2R,5Z)-4-methyl-5-[2-(phosphonatooxy)ethylidene]-2,5-dihydro-1,3-thiazole-2-carboxylate => 2-(2-Carboxy-4-methylthiazol-5-yl)ethyl phosphate  (cytosol)
   Genes: bthi:BTK_04255